One subsystem of Gut microbiome atlas model msp_0245, a genome-scale metabolic model of Megasphaera massiliensis (metagenomic species pangenome msp_0245): 16 reactions.
The model file names no subsystems; reactions are grouped by the subsystem or pathway that their identifiers have in BiGG, VMH, KEGG or MetaCyc, so a group may be only a fragment of its pathway.

- NADH + H+ + Dihydrofolate → NAD + Tetrahydrofolate in the cytosol. 5,6,7,8-Tetrahydrofolate:NAD+ oxidoreductase (EC 1.5.1.3), no gene assigned.
- ATP + Formate + Tetrahydrofolate → ADP + Phosphate + 10-Formyltetrahydrofolate in the cytosol. Formate:tetrahydrofolate ligase (ADP-forming) (EC 3.5.4.9, 6.3.4.3), no gene assigned.
- H2O + 5-10-Methenyltetrahydrofolate ⇌ H+ + 10-Formyltetrahydrofolate in the cytosol. 5,10-Methenyltetrahydrofolate 5-hydrolase(decyclizing) (EC 3.5.4.9, 6.3.4.3), no gene assigned.
- 10-Formyltetrahydrofolate + L-Methionyl-tRNA → H+ + Tetrahydrofolate + N-Formylmethionyl-tRNA in the cytosol. 10-Formyltetrahydrofolate:L-methionyl-tRNA N-formyltransferase (EC 2.1.2.9), no gene assigned.
- 2 NADP + Tetrahydrofolate → 2 NADPH + 2 H+ + Folate in the cytosol. dihydrofolate reductase (EC 1.5.1.3), no gene assigned.
- 2 NAD + Tetrahydrofolate ⇌ 2 NADH + 2 H+ + Folate in the cytosol. 5,6,7,8-Tetrahydrofolate:NAD+ oxidoreductase (EC 1.5.1.3), no gene assigned.
- NADPH + H+ + Dihydrofolate → NADP + Tetrahydrofolate in the cytosol. 5,6,7,8-Tetrahydrofolate:NADP+ oxidoreductase (EC 1.5.1.3), no gene assigned.
- NADP + 5-10-Methylenetetrahydrofolate ⇌ NADPH + 5-10-Methenyltetrahydrofolate in the cytosol. 5,10-methylenetetrahydrofolate:NADP+ oxidoreductase (EC 1.5.1.5), no gene assigned.
- H2O + 5-10-Methenyltetrahydrofolate + GAR → 2 H+ + Tetrahydrofolate + N-Formyl-GAR in the cytosol. rxn03005 (EC 2.1.2.2), no gene assigned.
- NADPH + H+ + 5-10-Methylenetetrahydrofolate → NADP + 5-Methyltetrahydrofolate in the cytosol. 5-methyltetrahydrofolate:NADP+ oxidoreductase (EC 1.5.1.20, 1.7.99.5), no gene assigned.
- NAD + Dihydrofolate → NADH + H+ + Folate in the cytosol. Dihydrofolate:NAD+ oxidoreductase (EC 1.5.1.3), no gene assigned.
- NADP + Dihydrofolate → NADPH + H+ + Folate in the cytosol. Dihydrofolate:NADP+ oxidoreductase (EC 1.5.1.3), no gene assigned.
- ATP + 5-Formyltetrahydrofolate → ADP + Phosphate + 5-10-Methenyltetrahydrofolate in the cytosol. 5-Formyltetrahydrofolate cyclo-ligase (ADP-forming) (EC 6.3.3.2), no gene assigned.
- 2 H+ + 5-Formiminotetrahydrofolate → NH3 + 5-10-Methenyltetrahydrofolate in the cytosol. 5-Formiminotetrahydrofolate ammonia-lyase (cyclizing) (EC 4.3.1.4), no gene assigned.
- L-Glutamate + 5-Formyltetrahydrofolate → H+ + Tetrahydrofolate + N-Formyl-L-glutamate in the cytosol. 5-Formyltetrahydrofolate:L-glutamate N-formiminotransferase (EC 2.1.2.5), no gene assigned.
- NADH + H+ + 5-10-Methylenetetrahydrofolate → NAD + 5-Methyltetrahydrofolate in the cytosol. 5-methyltetrahydrofolate:NAD+ oxidoreductase (EC 1.5.1.20), no gene assigned.

Subsystem: One carbon pool by folate